One subsystem of AGORA2 Aeromonas dhakensis SSU, a genome-scale metabolic model of Aeromonas dhakensis SSU, version 2.01: 195 reactions and 70 genes (part 2 of 2).

100. isotetradecanoyl-CDPdiacylglycerolsn-glycerol-3-phosphate 3-phosphatidyltransferase, EC 2.7.8.5
   CDP-1,2-diisotetradecanoylglycerol (12-methyl-tridecanoyl, iso-C14) + Glycerol 3-phosphate -> CMP + H+ + Phosphatidylglycerophosphate (12-methyltridecanoyl, iso-C14)  (cytosol)
   Genes: HMPREF1171_RS09690 or WP_005302692.1

101. isotetradecanoyl-Phosphatidylglycerophosphate phosphohydrolase, EC 3.1.3.27
   H2O + Phosphatidylglycerophosphate (12-methyltridecanoyl, iso-C14) -> Phosphatidylglycerol (12-methyltridecanoyl, iso-C14) + phosphate  (cytosol)
   Genes: (WP_005298100.1 or HMPREF1171_RS00735) or HMPREF1171_RS09230

102. isotetradecanoyl-CDPdiacylglycerol-serine O-phosphatidyltransferase, EC 2.7.8.8
   CDP-1,2-diisotetradecanoylglycerol (12-methyl-tridecanoyl, iso-C14) + L-serine -> CMP + H+ + Phosphatidylserine (12-methyl-tridecanoyl, iso-C14)  (cytosol)
   Genes: HMPREF1171_RS19030

103. isotetradecanoyl-phosphatidylserine decarboxylase, EC 4.1.1.65
   H+ + Phosphatidylserine (12-methyl-tridecanoyl, iso-C14) -> CO2 + Phosphatidylethanolamine (12-methyl-tridecanoyl, iso-C14)  (cytosol)
   Genes: WP_005297816.1 or HMPREF1171_RS16610 or HMPREF1171_RS00135

104. isopentadecanoyl-glycerol-3-phosphate O-acyltransferase, EC 2.3.1.15
   Glycerol 3-phosphate + H+ + fa3coa,Iso-C15:0 CoA Isopentadecanoyl-CoA -> 1-isopentadecanoyl-sn-glycerol 3-phosphate (13-methyl-tetradecanoyl, iso-C15) + CoA  (cytosol)
   Genes: (HMPREF1171_RS18535 or WP_016352149.1) or (HMPREF1171_RS15210 and HMPREF1171_RS06450)

105. isopentadecanoyl-1-acylglycerol-3-phosphate O-acyltransferase, EC 2.3.1.51
   1-isopentadecanoyl-sn-glycerol 3-phosphate (13-methyl-tetradecanoyl, iso-C15) + fa3coa,Iso-C15:0 CoA Isopentadecanoyl-CoA -> CoA + H+ + 1,2-diisopentadecanoyl-sn-glycerol 3-phosphate (13-methyl-tetradecanoyl, iso-C15)  (cytosol)
   Genes: HMPREF1171_RS14680 or WP_005297929.1 or WP_005305253.1

106. isopentadecanoyl-phosphatidate cytidylyltransferase, EC 2.7.7.41
   CTP + H+ + 1,2-diisopentadecanoyl-sn-glycerol 3-phosphate (13-methyl-tetradecanoyl, iso-C15) -> CDP-1,2-diisopentadecanoylglycerol (13-methyl-tetradecanoyl, iso-C15) + Diphosphate  (cytosol)
   Genes: HMPREF1171_RS11755 or WP_005303453.1

107. isopentadecanoyl-CDPdiacylglycerolsn-glycerol-3-phosphate 3-phosphatidyltransferase, EC 2.7.8.5
   CDP-1,2-diisopentadecanoylglycerol (13-methyl-tetradecanoyl, iso-C15) + Glycerol 3-phosphate -> CMP + H+ + Phosphatidylglycerophosphate (13-methyltetradecanoyl, iso-C15)  (cytosol)
   Genes: WP_005302692.1 or HMPREF1171_RS09690

108. isopentadecanoyl-Phosphatidylglycerophosphate phosphohydrolase, EC 3.1.3.27
   H2O + Phosphatidylglycerophosphate (13-methyltetradecanoyl, iso-C15) -> Phosphatidylglycerol (13-methyltetradecanoyl, iso-C15) + phosphate  (cytosol)
   Genes: (HMPREF1171_RS00735 or WP_005298100.1) or HMPREF1171_RS09230

109. isopentadecanoyl-CDPdiacylglycerol-serine O-phosphatidyltransferase, EC 2.7.8.8
   CDP-1,2-diisopentadecanoylglycerol (13-methyl-tetradecanoyl, iso-C15) + L-serine -> CMP + H+ + Phosphatidylserine (13-methyl-tetradecanoyl, iso-C15)  (cytosol)
   Genes: HMPREF1171_RS19030

110. isopentadecanoyl-phosphatidylserine decarboxylase, EC 4.1.1.65
   H+ + Phosphatidylserine (13-methyl-tetradecanoyl, iso-C15) -> CO2 + Phosphatidylethanolamine (13-methyl-tetradecanoyl, iso-C15)  (cytosol)
   Genes: HMPREF1171_RS00135 or HMPREF1171_RS16610 or WP_005297816.1

111. isohexadecanoyl-glycerol-3-phosphate O-acyltransferase, EC 2.3.1.15
   Glycerol 3-phosphate + H+ + fa6coa,Iso-C16:0 CoA Isohexadecanoyl-CoA -> 1-isohexadecanoyl-sn-glycerol 3-phosphate (14-methyl-pentadecanoyl, iso-C16) + CoA  (cytosol)
   Genes: (HMPREF1171_RS18535 or WP_016352149.1) or (HMPREF1171_RS15210 and HMPREF1171_RS06450)

112. isohexadecanoyl-1-acylglycerol-3-phosphate O-acyltransferase, EC 2.3.1.51
   1-isohexadecanoyl-sn-glycerol 3-phosphate (14-methyl-pentadecanoyl, iso-C16) + fa6coa,Iso-C16:0 CoA Isohexadecanoyl-CoA -> CoA + H+ + 1,2-diisohexadecanoyl-sn-glycerol 3-phosphate (14-methyl-pentadecanoyl, iso-C16)  (cytosol)
   Genes: HMPREF1171_RS14680 or WP_005305253.1 or WP_005297929.1

113. isohexadecanoyl-phosphatidate cytidylyltransferase, EC 2.7.7.41
   CTP + H+ + 1,2-diisohexadecanoyl-sn-glycerol 3-phosphate (14-methyl-pentadecanoyl, iso-C16) -> CDP-1,2-diisohexadecanoylglycerol (14-methyl-pentadecanoyl, iso-C16) + Diphosphate  (cytosol)
   Genes: WP_005303453.1 or HMPREF1171_RS11755

114. isohexadecanoyl-CDPdiacylglycerolsn-glycerol-3-phosphate 3-phosphatidyltransferase, EC 2.7.8.5
   CDP-1,2-diisohexadecanoylglycerol (14-methyl-pentadecanoyl, iso-C16) + Glycerol 3-phosphate -> CMP + H+ + Phosphatidylglycerophosphate (14-methylpentadecanoyl, iso-C16)  (cytosol)
   Genes: WP_005302692.1 or HMPREF1171_RS09690

115. isohexadecanoyl-Phosphatidylglycerophosphate phosphohydrolase, EC 3.1.3.27
   H2O + Phosphatidylglycerophosphate (14-methylpentadecanoyl, iso-C16) -> Phosphatidylglycerol (14-methylpentadecanoyl, iso-C16) + phosphate  (cytosol)
   Genes: (HMPREF1171_RS00735 or WP_005298100.1) or HMPREF1171_RS09230

116. isohexadecanoyl-CDPdiacylglycerol-serine O-phosphatidyltransferase, EC 2.7.8.8
   CDP-1,2-diisohexadecanoylglycerol (14-methyl-pentadecanoyl, iso-C16) + L-serine -> CMP + H+ + Phosphatidylserine (14-methyl-pentadecanoyl, iso-C16)  (cytosol)
   Genes: HMPREF1171_RS19030

117. isohexadecanoyl-phosphatidylserine decarboxylase, EC 4.1.1.65
   H+ + Phosphatidylserine (14-methyl-pentadecanoyl, iso-C16) -> CO2 + Phosphatidylethanolamine (14-methyl-pentadecanoyl, iso-C16)  (cytosol)
   Genes: WP_005297816.1 or HMPREF1171_RS16610 or HMPREF1171_RS00135

118. isoheptadecanoyl-glycerol-3-phosphate O-acyltransferase, EC 2.3.1.15
   Glycerol 3-phosphate + fa11coa, Iso-C17:0 CoA Isoheptadecanoyl-CoA -> 1-isoheptadecanoyl-sn-glycerol 3-phosphate (15-methyl-hexadecanoyl, iso-C17) + CoA  (cytosol)
   Genes: (HMPREF1171_RS18535 or WP_016352149.1) or (HMPREF1171_RS06450 and HMPREF1171_RS15210)

119. isoheptadecanoyl-1-acylglycerol-3-phosphate O-acyltransferase, EC 2.3.1.51
   1-isoheptadecanoyl-sn-glycerol 3-phosphate (15-methyl-hexadecanoyl, iso-C17) + fa11coa, Iso-C17:0 CoA Isoheptadecanoyl-CoA -> CoA + 1,2-diisoheptadecanoyl-sn-glycerol 3-phosphate (15-methyl-hexadecanoyl, iso-C17)  (cytosol)
   Genes: HMPREF1171_RS14680 or WP_005305253.1 or WP_005297929.1

120. isoheptadecanoyl-phosphatidate cytidylyltransferase, EC 2.7.7.41
   CTP + H+ + 1,2-diisoheptadecanoyl-sn-glycerol 3-phosphate (15-methyl-hexadecanoyl, iso-C17) -> CDP-1,2-diisoheptadecanoylglycerol (15-methyl-hexadecanoyl, iso-C17) + Diphosphate  (cytosol)
   Genes: WP_005303453.1 or HMPREF1171_RS11755

121. isoheptadecanoyl-CDPdiacylglycerolsn-glycerol-3-phosphate 3-phosphatidyltransferase, EC 2.7.8.5
   CDP-1,2-diisoheptadecanoylglycerol (15-methyl-hexadecanoyl, iso-C17) + Glycerol 3-phosphate -> CMP + H+ + Phosphatidylglycerophosphate (15-methyl-hexadecanoyl, iso-C17)  (cytosol)
   Genes: WP_005302692.1 or HMPREF1171_RS09690

122. isoheptadecanoyl-Phosphatidylglycerophosphate phosphohydrolase, EC 3.1.3.27
   H2O + Phosphatidylglycerophosphate (15-methyl-hexadecanoyl, iso-C17) -> Phosphatidylglycerol (15-methyl-hexadecanoyl, iso-C17) + phosphate  (cytosol)
   Genes: (WP_005298100.1 or HMPREF1171_RS00735) or HMPREF1171_RS09230

123. isoheptadecanoyl-CDPdiacylglycerol-serine O-phosphatidyltransferase, EC 2.7.8.8
   CDP-1,2-diisoheptadecanoylglycerol (15-methyl-hexadecanoyl, iso-C17) + L-serine -> CMP + H+ + Phosphatidylserine (15-methyl-hexadecanoyl, iso-C17)  (cytosol)
   Genes: HMPREF1171_RS19030

124. isoheptadecanoyl-phosphatidylserine decarboxylase, EC 4.1.1.65
   H+ + Phosphatidylserine (15-methyl-hexadecanoyl, iso-C17) -> CO2 + Phosphatidylethanolamine (15-methyl-hexadecanoyl, iso-C17)  (cytosol)
   Genes: HMPREF1171_RS00135 or HMPREF1171_RS16610 or WP_005297816.1

125. Glycerol-3-Phosphate Dehydrogenase (NAD), EC 1.1.1.94
   Glycerol 3-phosphate + NAD+ <-> Dihydroxyacetone phosphate + H+ + NADH  (cytosol)
   Genes: HMPREF1171_RS19085 or HMPREF1171_RS19085

126. Alkaline Phosphatase, EC 3.1.3.1
   Dihydroxyacetone phosphate + H2O -> glycerone + phosphate  (cytosol)
   Genes: WP_005302718.1 or HMPREF1171_RS09790 or HMPREF1171_RS09785 or WP_005299588.1 or WP_005302717.1

127. Acyl-CoA:glycerone-phosphate O-acyltransferase
   Acyl coenzyme A + Dihydroxyacetone phosphate <-> 1-acylglycerone 3-phosphate(2-) + CoA + H+  (cytosol)
   Genes: HMPREF1171_RS20025 or WP_005308287.1

128. glycerol-3-phosphate dehydrogenase (NADP), EC 1.1.1.94
   Glycerol 3-phosphate + NADP+ -> Dihydroxyacetone phosphate + H+ + NADPH  (cytosol)
   Genes: HMPREF1171_RS19085 or HMPREF1171_RS19085

129. glycerol-3-phosphate dehydrogenase (ubiquinone-8), EC 1.1.99.5
   Glycerol 3-phosphate + Ubiquinone-8 -> Dihydroxyacetone phosphate + Ubiquinol-8  (cytosol)
   Genes: WP_005299560.1

130. glycerol-3-phosphate dehydrogenase (menaquinone-8), EC 1.1.99.5
   Glycerol 3-phosphate + Menaquinone 8 -> Dihydroxyacetone phosphate + Menaquinol 8  (cytosol)
   Genes: HMPREF1171_RS03815 or (HMPREF1171_RS05480 and (HMPREF1171_RS05475 or WP_005300309.1))

131. glycerol-3-phosphate dehydrogenase (demethylmenaquinone-8), EC 1.1.99.5
   2-Demethylmenaquinone 8 + Glycerol 3-phosphate -> 2-Demethylmenaquinol 8 + Dihydroxyacetone phosphate  (cytosol)
   Genes: HMPREF1171_RS03815 or (HMPREF1171_RS05480 and (HMPREF1171_RS05475 or WP_005300309.1))

132. glycerol 3 phosphate dehydrogenase FAD irreversible
   FAD + Glycerol 3-phosphate -> Dihydroxyacetone phosphate + FADH2  (cytosol)
   Genes: (WP_005300309.1 or HMPREF1171_RS05475) or HMPREF1171_RS03815 or HMPREF1171_RS05480 or WP_005299560.1

133. Phosphatidylserine syntase (n-C14:0), EC 2.7.8.8
   CDP-1,2-ditetradecanoylglycerol + L-serine -> CMP + H+ + phosphatidylserine (ditetradecanoyl, n-C14:0)  (cytosol)
   Genes: HMPREF1171_RS19030

134. Phosphatidylserine decarboxylase (n-C14:0), EC 4.1.1.65
   H+ + phosphatidylserine (ditetradecanoyl, n-C14:0) -> CO2 + phosphatidylethanolamine (ditetradecanoyl, n-C14:0)  (cytosol)
   Genes: HMPREF1171_RS16610 or WP_005297816.1 or HMPREF1171_RS00135

135. N-Acyl-L-amino-acid amidohydrolase
   N-Acyl-L-amino acid + H2O <-> R total + H+ + L-2-Amino acid  (cytosol)
   Genes: WP_005298993.1

136. 6-carboxyhexanoate-CoA ligase, EC 6.2.1.14
   ATP + CoA + Pimelate -> AMP + Pimeloyl-CoA + Diphosphate  (cytosol)

137. diacylglycerol kinase (n-C12:0), EC 2.7.1.107
   1,2-Diacyl-sn-glycerol (didodecanoyl, n-C12:0) + ATP -> ADP + H+ + 1,2-didodecanoyl-sn-glycerol 3-phosphate  (cytosol)
   Genes: HMPREF1171_RS09500 or WP_005302618.1 or WP_005297958.1

138. diacylglycerol kinase (n-C14:0), EC 2.7.1.107
   1,2-Diacyl-sn-glycerol (ditetradecanoyl, n-C14:0) + ATP -> ADP + H+ + 1,2-ditetradecanoyl-sn-glycerol 3-phosphate  (cytosol)
   Genes: WP_005302618.1 or HMPREF1171_RS09500 or WP_005297958.1

139. diacylglycerol kinase (n-C14:1), EC 2.7.1.107
   1,2-Diacyl-sn-glycerol (ditetradec-7-enoyl, n-C14:1) + ATP -> ADP + H+ + 1,2-ditetradec-7-enoyl-sn-glycerol 3-phosphate  (cytosol)
   Genes: WP_005297958.1 or HMPREF1171_RS09500 or WP_005302618.1

140. diacylglycerol kinase (n-C16:0), EC 2.7.1.107
   1,2-Diacyl-sn-glycerol (dihexadecanoyl, n-C16:0) + ATP -> ADP + H+ + 1,2-dihexadecanoyl-sn-glycerol 3-phosphate  (cytosol)
   Genes: WP_005297958.1 or WP_005302618.1 or HMPREF1171_RS09500

141. diacylglycerol kinase (n-C16:1), EC 2.7.1.107
   1,2-Diacyl-sn-glycerol (dihexadec-9-enoyl, n-C16:1) + ATP -> ADP + H+ + 1,2-dihexadec-9-enoyl-sn-glycerol 3-phosphate  (cytosol)
   Genes: WP_005297958.1 or WP_005302618.1 or HMPREF1171_RS09500

142. diacylglycerol kinase (n-C18:0), EC 2.7.1.107
   1,2-Diacyl-sn-glycerol (dioctadecanoyl, n-C18:0) + ATP -> ADP + H+ + 1,2-dioctadecanoyl-sn-glycerol 3-phosphate  (cytosol)
   Genes: WP_005297958.1 or HMPREF1171_RS09500 or WP_005302618.1

143. diacylglycerol kinase (n-C18:1), EC 2.7.1.107
   1,2-Diacyl-sn-glycerol (dioctadec-11-enoyl, n-C18:1) + ATP -> ADP + H+ + 1,2-dioctadec-11-enoyl-sn-glycerol 3-phosphate  (cytosol)
   Genes: WP_005297958.1 or WP_005302618.1 or HMPREF1171_RS09500

144. Ethanolamine-Phosphate Cytidylyltransferase, EC 2.7.7.14
   (2-Aminoethyl)phosphonate + CTP + H+ -> CMP-2-aminoethylphosphonate + Diphosphate  (cytosol)
   Genes: HMPREF1171_RS01055

145. Glycerophosphodiester Phosphodiesterase (Glycerophosphocholine), EC 3.1.4.2, 3.1.4.46
   sn-Glycero-3-phosphocholine + H2O -> Choline + Glycerol 3-phosphate + H+  (cytosol)
   Genes: HMPREF1171_RS01290 or WP_005299562.1 or HMPREF1171_RS03820 or WP_005298344.1

146. Choline dehydrogenase (NADP)
   Choline + NADP+ <-> betaine aldehyde + H+ + NADPH  (cytosol)
   Genes: WP_005298966.1 or HMPREF1171_RS02760 or HMPREF1171_RS08710 or WP_005302939.1 or HMPREF1171_RS02985

147. Phosphatidylcholine:Sterol O-Acyltransferase, EC 2.3.1.43
   cholesterol + Phosphatidylcholine -> lysophosphatidylcholine + cholesterol ester  (cytosol)
   Genes: HMPREF1171_RS02895 or WP_005299030.1

148. Lysolecithin 2,3-acylmutase
   2-Acyl-Sn-Glycero-3-Phosphocholine <-> lysophosphatidylcholine  (cytosol)
   Genes: WP_005298142.1 or HMPREF1171_RS00815

149. anteisoheptadecanoyl-Diacylglycerol kinase, EC 2.7.1.107
   1,2-Dianteisoheptadecanoyl-sn-glycerol + ATP -> ADP + H+ + 1,2-dianteisoheptadecanoyl-sn-glycerol 3-phosphate (14-methyl-hexadecanoyl, anteiso-C17)  (cytosol)
   Genes: WP_005297958.1 or WP_005302618.1 or HMPREF1171_RS09500

150. anteisopentadecanoyl-Diacylglycerol kinase, EC 2.7.1.107
   1,2-Dianteisopentadecanoyl-sn-glycerol + ATP -> ADP + H+ + 1,2-dianteisopentadecanoyl-sn-glycerol 3-phosphate (12-methyl-tetradecanoyl, anteiso-C15)  (cytosol)
   Genes: WP_005297958.1 or WP_005302618.1 or HMPREF1171_RS09500

151. isoheptadecanoyl-Diacylglycerol kinase, EC 2.7.1.107
   1,2-Diisoheptadecanoyl-sn-glycerol + ATP -> ADP + H+ + 1,2-diisoheptadecanoyl-sn-glycerol 3-phosphate (15-methyl-hexadecanoyl, iso-C17)  (cytosol)
   Genes: WP_005297958.1 or WP_005302618.1 or HMPREF1171_RS09500

152. isohexadecanoyl-Diacylglycerol kinase, EC 2.7.1.107
   1,2-Diisohexadecanoyl-sn-glycerol + ATP -> ADP + H+ + 1,2-diisohexadecanoyl-sn-glycerol 3-phosphate (14-methyl-pentadecanoyl, iso-C16)  (cytosol)
   Genes: HMPREF1171_RS09500 or WP_005302618.1 or WP_005297958.1

153. isopentadecanoyl-Diacylglycerol kinase, EC 2.7.1.107
   1,2-Diisopentadecanoyl-sn-glycerol + ATP -> ADP + H+ + 1,2-diisopentadecanoyl-sn-glycerol 3-phosphate (13-methyl-tetradecanoyl, iso-C15)  (cytosol)
   Genes: HMPREF1171_RS09500 or WP_005302618.1 or WP_005297958.1

154. isotetradecanoyl-Diacylglycerol kinase, EC 2.7.1.107
   1,2-Diisotetradecanoyl-sn-glycerol + ATP -> ADP + H+ + 1,2-diisotetradecanoyl-sn-glycerol 3-phosphate (12-methyl-tridecanoyl, iso-C14)  (cytosol)
   Genes: WP_005302618.1 or HMPREF1171_RS09500 or WP_005297958.1

155. Lysophospholipase L1 (2-acylglycerophosphoethanolamine, n-C12:0), EC 3.1.1.5
   1-Acyl-sn-glycero-3-phosphoethanolamine (n-C12:0) + H2O -> laurate + sn-Glycero-3-phosphoethanolamine + H+  (cytosol)
   Genes: HMPREF1171_RS09475 or (HMPREF1171_RS17625 or WP_005307072.1)

156. Glycerophosphodiester phosphodiesterase (Glycerophosphoethanolamine), EC 3.1.4.46
   sn-Glycero-3-phosphoethanolamine + H2O -> Ethanolamine + Glycerol 3-phosphate + H+  (cytosol)
   Genes: HMPREF1171_RS03820 or WP_005298344.1 or WP_005299562.1 or HMPREF1171_RS01290

157. Lysophospholipase L1 (2-acylglycerophosphoethanolamine, n-C14:0), EC 3.1.1.5
   1-Acyl-sn-glycero-3-phosphoethanolamine (n-C14:0) + H2O -> sn-Glycero-3-phosphoethanolamine + H+ + tetradecanoate (n-C14:0)  (cytosol)
   Genes: HMPREF1171_RS09475 or (HMPREF1171_RS17625 or WP_005307072.1)

158. Lysophospholipase L1 (2-acylglycerophosphoethanolamine, n-C14:1), EC 3.1.1.5
   1-Acyl-sn-glycero-3-phosphoethanolamine (n-C14:1) + H2O -> sn-Glycero-3-phosphoethanolamine + H+ + tetradecenoate (n-C14:1)  (cytosol)
   Genes: HMPREF1171_RS09475 or (HMPREF1171_RS17625 or WP_005307072.1)

159. Lysophospholipase L1 (2-acylglycerophosphoethanolamine, n-C16:0), EC 3.1.1.5
   1-Acyl-sn-glycero-3-phosphoethanolamine (n-C16:0) + H2O -> sn-Glycero-3-phosphoethanolamine + H+ + Hexadecanoate (n-C16:0)  (cytosol)
   Genes: HMPREF1171_RS09475 or (WP_005307072.1 or HMPREF1171_RS17625)

160. Lysophospholipase L1 (2-acylglycerophosphoethanolamine, n-C16:1), EC 3.1.1.5
   1-Acyl-sn-glycero-3-phosphoethanolamine (n-C16:1) + H2O -> sn-Glycero-3-phosphoethanolamine + H+ + Hexadecenoate (n-C16:1)  (cytosol)
   Genes: HMPREF1171_RS09475 or (HMPREF1171_RS17625 or WP_005307072.1)

161. Lysophospholipase L1 (2-acylglycerophosphoethanolamine, n-C18:0), EC 3.1.1.5
   1-Acyl-sn-glycero-3-phosphoethanolamine (n-C18:0) + H2O -> sn-Glycero-3-phosphoethanolamine + H+ + octadecanoate (n-C18:0)  (cytosol)
   Genes: HMPREF1171_RS09475 or (WP_005307072.1 or HMPREF1171_RS17625)

162. Lysophospholipase L1 (2-acylglycerophosphoethanolamine, n-C18:1), EC 3.1.1.5
   1-Acyl-sn-glycero-3-phosphoethanolamine (n-C18:1) + H2O -> sn-Glycero-3-phosphoethanolamine + H+ + octadecenoate (n-C18:1)  (cytosol)
   Genes: HMPREF1171_RS09475 or (WP_005307072.1 or HMPREF1171_RS17625)

163. Lysophospholipase L1 (2-acylglycerophosphoglycerol, n-C12:0), EC 3.1.1.5
   1-Acyl-sn-glycero-3-phosphoglycerol (n-C12:0) + H2O -> laurate + Glycerophosphoglycerol + H+  (cytosol)
   Genes: HMPREF1171_RS09475 or (HMPREF1171_RS17625 or WP_005307072.1)

164. Glycerophosphodiester phosphodiesterase (Glycerophosphoglycerol), EC 3.1.4.46
   Glycerophosphoglycerol + H2O -> Glycerol 3-phosphate + Glycerol + H+  (cytosol)
   Genes: WP_005299562.1 or HMPREF1171_RS01290 or HMPREF1171_RS03820 or WP_005298344.1

165. Lysophospholipase L1 (2-acylglycerophosphoglycerol, n-C14:0), EC 3.1.1.5
   1-Acyl-sn-glycero-3-phosphoglycerol (n-C14:0) + H2O -> Glycerophosphoglycerol + H+ + tetradecanoate (n-C14:0)  (cytosol)
   Genes: HMPREF1171_RS09475 or (WP_005307072.1 or HMPREF1171_RS17625)

166. Lysophospholipase L1 (2-acylglycerophosphoglycerol, n-C14:1), EC 3.1.1.5
   1-Acyl-sn-glycero-3-phosphoglycerol (n-C14:1) + H2O -> Glycerophosphoglycerol + H+ + tetradecenoate (n-C14:1)  (cytosol)
   Genes: HMPREF1171_RS09475 or (WP_005307072.1 or HMPREF1171_RS17625)

167. Lysophospholipase L1 (2-acylglycerophosphoglycerol, n-C16:0), EC 3.1.1.5
   1-Acyl-sn-glycero-3-phosphoglycerol (n-C16:0) + H2O -> Glycerophosphoglycerol + H+ + Hexadecanoate (n-C16:0)  (cytosol)
   Genes: HMPREF1171_RS09475 or (HMPREF1171_RS17625 or WP_005307072.1)

168. Lysophospholipase L1 (2-acylglycerophosphoglycerol, n-C16:1), EC 3.1.1.5
   1-Acyl-sn-glycero-3-phosphoglycerol (n-C16:1) + H2O -> Glycerophosphoglycerol + H+ + Hexadecenoate (n-C16:1)  (cytosol)
   Genes: HMPREF1171_RS09475 or (WP_005307072.1 or HMPREF1171_RS17625)

169. Lysophospholipase L1 (2-acylglycerophosphoglycerol, n-C18:0), EC 3.1.1.5
   1-Acyl-sn-glycero-3-phosphoglycerol (n-C18:0) + H2O -> Glycerophosphoglycerol + H+ + octadecanoate (n-C18:0)  (cytosol)
   Genes: HMPREF1171_RS09475 or (HMPREF1171_RS17625 or WP_005307072.1)

170. Lysophospholipase L1 (2-acylglycerophosphoglycerol, n-C18:1), EC 3.1.1.5
   1-Acyl-sn-glycero-3-phosphoglycerol (n-C18:1) + H2O -> Glycerophosphoglycerol + H+ + octadecenoate (n-C18:1)  (cytosol)
   Genes: HMPREF1171_RS09475 or (WP_005307072.1 or HMPREF1171_RS17625)

171. Lysophospholipase L2 (2-acylglycerophosphotidate, n-C12:0), EC 3.1.1.5
   2-dodecanoyl-sn-glycerol 3-phosphate + H2O -> laurate + Glycerol 3-phosphate + 2 H+  (cytosol)
   Genes: HMPREF1171_RS09475 or (WP_005307072.1 or HMPREF1171_RS17625)

172. Lysophospholipase L2 (2-acylglycerophosphotidate, n-C14:0), EC 3.1.1.5
   2-tetradecanoyl-sn-glycerol 3-phosphate + H2O -> Glycerol 3-phosphate + 2 H+ + tetradecanoate (n-C14:0)  (cytosol)
   Genes: HMPREF1171_RS09475 or (HMPREF1171_RS17625 or WP_005307072.1)

173. Lysophospholipase L2 (2-acylglycerophosphotidate, n-C14:1), EC 3.1.1.5
   2-tetradec-7-enoyl-sn-glycerol 3-phosphate + H2O -> Glycerol 3-phosphate + 2 H+ + tetradecenoate (n-C14:1)  (cytosol)
   Genes: HMPREF1171_RS09475 or (WP_005307072.1 or HMPREF1171_RS17625)

174. Lysophospholipase L2 (2-acylglycerophosphotidate, n-C16:0), EC 3.1.1.5
   2-hexadecanoyl-sn-glycerol 3-phosphate + H2O -> Glycerol 3-phosphate + 2 H+ + Hexadecanoate (n-C16:0)  (cytosol)
   Genes: HMPREF1171_RS09475 or (HMPREF1171_RS17625 or WP_005307072.1)

175. Lysophospholipase L2 (2-acylglycerophosphotidate, n-C16:1), EC 3.1.1.5
   2-hexadec-9-enoyl-sn-glycerol 3-phosphate + H2O -> Glycerol 3-phosphate + 2 H+ + Hexadecenoate (n-C16:1)  (cytosol)
   Genes: HMPREF1171_RS09475 or (HMPREF1171_RS17625 or WP_005307072.1)

176. Lysophospholipase L2 (2-acylglycerophosphotidate, n-C18:0), EC 3.1.1.5
   2-octadecanoyl-sn-glycerol 3-phosphate + H2O -> Glycerol 3-phosphate + 2 H+ + octadecanoate (n-C18:0)  (cytosol)
   Genes: HMPREF1171_RS09475 or (WP_005307072.1 or HMPREF1171_RS17625)

177. Lysophospholipase L2 (2-acylglycerophosphotidate, n-C18:1), EC 3.1.1.5
   2-octadec-11-enoyl-sn-glycerol 3-phosphate + H2O -> Glycerol 3-phosphate + 2 H+ + octadecenoate (n-C18:1)  (cytosol)
   Genes: HMPREF1171_RS09475 or (HMPREF1171_RS17625 or WP_005307072.1)

178. Lysophospholipase L2 (2-acylglycerophosphoethanolamine, n-C12:0), EC 3.1.1.5
   2-Acyl-sn-glycero-3-phosphoethanolamine (n-C12:0) + H2O -> laurate + sn-Glycero-3-phosphoethanolamine + H+  (cytosol)
   Genes: HMPREF1171_RS09475 or (HMPREF1171_RS17625 or WP_005307072.1)

179. Lysophospholipase L2 (2-acylglycerophosphoethanolamine, n-C14:0), EC 3.1.1.5
   2-Acyl-sn-glycero-3-phosphoethanolamine (n-C14:0) + H2O -> sn-Glycero-3-phosphoethanolamine + H+ + tetradecanoate (n-C14:0)  (cytosol)
   Genes: HMPREF1171_RS09475 or (HMPREF1171_RS17625 or WP_005307072.1)

180. Lysophospholipase L2 (2-acylglycerophosphoethanolamine, n-C14:1), EC 3.1.1.5
   2-Acyl-sn-glycero-3-phosphoethanolamine (n-C14:1) + H2O -> sn-Glycero-3-phosphoethanolamine + H+ + tetradecenoate (n-C14:1)  (cytosol)
   Genes: HMPREF1171_RS09475 or (HMPREF1171_RS17625 or WP_005307072.1)

181. Lysophospholipase L2 (2-acylglycerophosphoethanolamine, n-C16:0), EC 3.1.1.5
   2-Acyl-sn-glycero-3-phosphoethanolamine (n-C16:0) + H2O -> sn-Glycero-3-phosphoethanolamine + H+ + Hexadecanoate (n-C16:0)  (cytosol)
   Genes: HMPREF1171_RS09475 or (WP_005307072.1 or HMPREF1171_RS17625)

182. Lysophospholipase L2 (2-acylglycerophosphoethanolamine, n-C16:1), EC 3.1.1.5
   2-Acyl-sn-glycero-3-phosphoethanolamine (n-C16:1) + H2O -> sn-Glycero-3-phosphoethanolamine + H+ + Hexadecenoate (n-C16:1)  (cytosol)
   Genes: HMPREF1171_RS09475 or (HMPREF1171_RS17625 or WP_005307072.1)

183. Lysophospholipase L2 (2-acylglycerophosphoethanolamine, n-C18:0), EC 3.1.1.5
   2-Acyl-sn-glycero-3-phosphoethanolamine (n-C18:0) + H2O -> sn-Glycero-3-phosphoethanolamine + H+ + octadecanoate (n-C18:0)  (cytosol)
   Genes: HMPREF1171_RS09475 or (WP_005307072.1 or HMPREF1171_RS17625)

184. Lysophospholipase L2 (2-acylglycerophosphoethanolamine, n-C18:1), EC 3.1.1.5
   2-Acyl-sn-glycero-3-phosphoethanolamine (n-C18:1) + H2O -> sn-Glycero-3-phosphoethanolamine + H+ + octadecenoate (n-C18:1)  (cytosol)
   Genes: HMPREF1171_RS09475 or (WP_005307072.1 or HMPREF1171_RS17625)

185. Lysophospholipase L2 (2-acylglycerophosphoglycerol, n-C12:0), EC 3.1.1.5
   2-Acyl-sn-glycero-3-phosphoglycerol (n-C12:0) + H2O -> laurate + Glycerophosphoglycerol + H+  (cytosol)
   Genes: HMPREF1171_RS09475 or (WP_005307072.1 or HMPREF1171_RS17625)

186. Lysophospholipase L2 (2-acylglycerophosphoglycerol, n-C14:0), EC 3.1.1.5
   2-Acyl-sn-glycero-3-phosphoglycerol (n-C14:0) + H2O -> Glycerophosphoglycerol + H+ + tetradecanoate (n-C14:0)  (cytosol)
   Genes: HMPREF1171_RS09475 or (WP_005307072.1 or HMPREF1171_RS17625)

187. Lysophospholipase L2 (2-acylglycerophosphoglycerol, n-C14:1), EC 3.1.1.5
   2-Acyl-sn-glycero-3-phosphoglycerol (n-C14:1) + H2O -> Glycerophosphoglycerol + H+ + tetradecenoate (n-C14:1)  (cytosol)
   Genes: HMPREF1171_RS09475 or (HMPREF1171_RS17625 or WP_005307072.1)

188. Lysophospholipase L2 (2-acylglycerophosphoglycerol, n-C16:0), EC 3.1.1.5
   2-Acyl-sn-glycero-3-phosphoglycerol (n-C16:0) + H2O -> Glycerophosphoglycerol + H+ + Hexadecanoate (n-C16:0)  (cytosol)
   Genes: HMPREF1171_RS09475 or (WP_005307072.1 or HMPREF1171_RS17625)

189. Lysophospholipase L2 (2-acylglycerophosphoglycerol, n-C16:1), EC 3.1.1.5
   2-Acyl-sn-glycero-3-phosphoglycerol (n-C16:1) + H2O -> Glycerophosphoglycerol + H+ + Hexadecenoate (n-C16:1)  (cytosol)
   Genes: HMPREF1171_RS09475 or (HMPREF1171_RS17625 or WP_005307072.1)

190. Lysophospholipase L2 (2-acylglycerophosphoglycerol, n-C18:0), EC 3.1.1.5
   2-Acyl-sn-glycero-3-phosphoglycerol (n-C18:0) + H2O -> Glycerophosphoglycerol + H+ + octadecanoate (n-C18:0)  (cytosol)
   Genes: HMPREF1171_RS09475 or (WP_005307072.1 or HMPREF1171_RS17625)

191. Lysophospholipase L2 (2-acylglycerophosphoglycerol, n-C18:1), EC 3.1.1.5
   2-Acyl-sn-glycero-3-phosphoglycerol (n-C18:1) + H2O -> Glycerophosphoglycerol + H+ + octadecenoate (n-C18:1)  (cytosol)
   Genes: HMPREF1171_RS09475 or (HMPREF1171_RS17625 or WP_005307072.1)

192. CTP:N-methylethanolamine-phosphate cytidylyltransferase
   N-methylethanolaminium phosphate(1-) + CTP + H+ <-> CDP-N-methylethanolamine + Diphosphate  (cytosol)
   Genes: WP_005309429.1 or HMPREF1171_RS22035

193. Serine-phosphoethanolamine ethanolaminephosphohydrolase
   H2O + Serine phosphoethanolamine <-> O-phosphonatoethanaminium(1-) + H+ + L-serine  (cytosol)
   Genes: HMPREF1171_RS14805

194. Phosphoethanolamine Cytidyltransferase, EC 2.7.7.14
   CTP + O-phosphonatoethanaminium(1-) + H+ -> CDP-ethanolamine(1-) + Diphosphate  (cytosol)
   Genes: HMPREF1171_RS01055

195. Alkyl Acylglycerol Phosphoethanolamine Transferase
   1-alkyl 2-acylglycerol + CDP-ethanolamine(1-) + H+ -> 1-alkyl 2-acylglycerol 3-phosphoethanolamine + CMP + H2O  (cytosol)
   Genes: WP_005305710.1 or HMPREF1171_RS15415

Subsystem: Glycerophospholipid metabolism